One subsystem of 1496.17314.PATRIC.KEGGprot.bhi (csbl/cdifficile_diet_interactions), a genome-scale metabolic model of an organism or community that the file does not name: 4 reactions and 4 genes.
The model file names no subsystems; reactions are grouped by the subsystem or pathway that their identifiers have in BiGG, VMH, KEGG or MetaCyc, so a group may be only a fragment of its pathway.
Gene identifiers with a prefix, such as cdc:CD196_2070, appear to be sequence matches in KEGG and can belong to other species.

- 3-Aminopropanal + H2O + NAD <=> beta-Alanine + NADH + 2 H+ in the cytosol. 3-aminopropanal:NAD+ oxidoreductase (EC 1.2.1.-, 1.2.1.19, 1.2.1.3), encoded by cdc:CD196_2070.
- 2-Oxoglutarate + beta-Alanine <=> 3-Oxopropanoate + L-Glutamate in the cytosol. 3-Aminopropanoate:2-oxoglutarate aminotransferase (EC 2.6.1.19, 2.6.1.55), encoded by cdf:CD630_21580.
- Pantoate + ATP + beta-Alanine => PPi + AMP + 2 H+ + PAN in the cytosol. Pantoate:Beta-Alanine Ligase (Amp-Forming) (EC 6.3.2.1), encoded by cdf:CD630_15120.
- Acrylyl-CoA + FADH2 => FAD + Propionyl-CoA in the cytosol. Propanoyl-Coa:(Acceptor) 2,3-Oxidoreductase (EC 1.3.99.3), encoded by psyt:DSAG12_01122.

Subsystem: beta-Alanine metabolism